A KEGG organism pathway
Organism: Lactobacillus helveticus H10 (Prokaryotes > Bacteria > Bacilli > Lactobacillus)
The steps and any description are KEGG's general ones. This genome's genes are matched to them by orthology.

[Reactions]
Hydrogen sulfide => L-Cysteine. O-Acetyl-L-serine + Hydrogen sulfide <=> L-Cysteine + Acetate (R00897, EC 2.5.1.47). Catalysed by cysteine synthase: LBHH_0831.

This pathway is Sulfur cycle - Lactobacillus helveticus H10.
KEGG pathway lhl01320
Class: Pathway map

[Modules complete in this genome]
Cysteine biosynthesis, serine => cysteine (M00021)
